Lipids in Rhodobaca barguzinensis alga05
Subsystem of EMBL GEMs Rhodobaca barguzinensis alga05, a genome-scale metabolic model of Rhodobaca barguzinensis alga05. It holds 5 reactions and 2 genes.
The model file names no subsystems; reactions are grouped by the subsystem or pathway that their identifiers have in BiGG, VMH, KEGG or MetaCyc, so a group may be only a fragment of its pathway.

1. Acetyl CoA C acyltransferase  decanoyl CoA, EC 2.3.1.16
   Acetyl-CoA + Decanoyl CoA ⇌ 3-Oxododecanoyl-CoA + Coenzyme A  (cytosol)

2. Acetyl CoA C acyltransferase  dodecanoyl CoA
   Acetyl-CoA + Dodecanoyl CoA n C120CoA ⇌ 3-Oxotetradecanoyl-CoA + Coenzyme A  (cytosol)

3. Acyl CoA dehydrogenase  2 methylbutnoyl CoA, EC 1.3.99.2
   O2 + 2 2-Methylbutanoyl-CoA → 2 H2O + 2 Trans-2-Methylbut-2-enoyl-CoA  (cytosol)
   Genes: WP_071480125.1

4. Acyl CoA dehydrogenase  decanoyl CoA, EC 1.1.1, 1.3.99.3
   Nicotinamide adenine dinucleotide + Decanoyl CoA ⇌ Trans-Dec-2-enoyl-CoA + H+ + Nicotinamide adenine dinucleotide - reduced  (cytosol)
   Genes: WP_071479189.1 or WP_071480125.1

5. Acyl CoA dehydrogenase  dodecanoyl CoA
   Nicotinamide adenine dinucleotide + Dodecanoyl CoA n C120CoA ⇌ H+ + Nicotinamide adenine dinucleotide - reduced + Trans Dodec 2 enoyl CoA  (cytosol)
   Genes: WP_071479189.1 or WP_071480125.1